sucrose degradation V (sucrose alpha-glucosidase) in an organism or community that the file does not name
Subsystem of filtered-Reactions.tbl (DriesClose/Validation-PaRMMoSaHN), a genome-scale metabolic model of an organism or community that the file does not name. It holds 7 reactions and 4 genes.

- H2O + Sucrose -> D-Glucose + D-Fructose in the cytosol. sucrose glucohydrolase (EC 3.2.1.26, 3.2.1.48), encoded by EABAIN_03515 or EABAIN_03845.
- D-fructose-1,6-bisphosphate <-> Glycerone-phosphate + Glyceraldehyde3-phosphate in the cytosol. D-fructose-1,6-bisphosphate D-glyceraldehyde-3-phosphate-lyase (glycerone-phosphate-forming) (EC 4.1.2.13, 4.1.2.7), encoded by EABAIN_10665.
- Glyceraldehyde3-phosphate <-> Glycerone-phosphate in the cytosol. D-glyceraldehyde-3-phosphate aldose-ketose-isomerase (EC 5.3.1.1), encoded by EABAIN_06045.
- Sedoheptulose 1,7-bisphosphate <-> Glycerone-phosphate + D-Erythrose4-phosphate in the cytosol. Sedoheptulose 1,7-bisphosphate D-glyceraldehyde-3-phosphate-lyase (EC 4.1.2.13, 4.1.2.7), encoded by EABAIN_10665.
- D-fructose-1-phosphate <-> Glycerone-phosphate + D-Glyceraldehyde in the cytosol. D-Fructose 1-phosphate D-glyceraldehyde-3-phosphate-lyase (EC 4.1.2.13, 4.1.2.7), encoded by EABAIN_10665.
- 1,6-di-O-phosphonato-beta-D-fructofuranose <-> Glycerone-phosphate + Glyceraldehyde3-phosphate in the cytosol. beta-D-fructose-1,6-bisphosphate D-glyceraldehyde-3-phosphate-lyase (glycerone-phosphate-forming) (EC 4.1.2.13, 4.1.2.7), encoded by EABAIN_10665.
- H2O + Sucrose -> ALPHA-D-GLUCOSE + FRUCTOSE in the cytosol. sucrose alpha-glucohydrolase (EC 3.2.1.26, 3.2.1.48), encoded by EABAIN_03515.

Genes: EABAIN_03515, EABAIN_03845, EABAIN_06045, EABAIN_10665